Pathway: Biosynthesis of various antibiotics - Paenibacillus polymyxa SC2
KEGG pathway ppm00998
Organism: Paenibacillus polymyxa SC2 (Prokaryotes > Bacteria > Bacilli > Paenibacillus)
Genes are placed on KEGG's reference pathway by orthology. The organism may not use every step.
Class: Metabolism > Biosynthesis of other secondary metabolites

[Reactions]
- Anthraniloyl-CoA => 2-Methylquinolin-4-ol. Anthraniloyl-CoA + 2 Malonyl-CoA <=> 2-Methylquinolin-4-ol + 3 CO2 + 3 CoA (R12049, EC 2.3.1.-). Catalysed by acyl carrier protein: acpA (PPSC2_09680).
- Kanosamine 6-phosphate => Kanosamine. Kanosamine 6-phosphate + H2O <=> Kanosamine + Orthophosphate (R10547, EC 3.1.3.92). Catalysed by kanosamine-6-phosphate phosphatase: yhjK (PPSC2_05070).
